Path2Models BMID000000140950: Arginine and proline metabolism
Organism: Blastococcus saxobsidens (strain DD2)
39 reactions and 38 genes.
The model assigns no subsystems; reactions are grouped by the KEGG pathway of their KEGG reaction, so a group may be only a fragment of its pathway. Arrows are two-way because the pipeline did not curate directions.

1. L-Glutamate:ammonia ligase (ADP-forming) (MNXR32767_i), EC 6.3.1.2
   H(+) + L-glutamine zwitterion + ADP + phosphate ⇌ NH4(+) + ATP + L-glutamate  (intracellular)
   Genes: BLASA_2044 or BLASA_2075 or BLASA_3520

2. L-glutamate:NAD+ oxidoreductase (deaminating) (MNXR32818_i), EC 1.4.1.2, 1.4.1.3, 1.4.1.4
   H2O + NAD(+) + L-glutamate ⇌ H(+) + NADH(2-) + NH4(+) + 2-oxoglutarate  (intracellular)
   Genes: BLASA_4953 or BLASA_4771 or BLASA_2282 or BLASA_2283

3. L-Glutamate:NADP+ oxidoreductase (deaminating) (MNXR33333_i), EC 1.4.1.13, 1.4.1.2, 1.4.1.3, 1.4.1.4
   H2O + NADP(+) + L-glutamate ⇌ H(+) + NH4(+) + 2-oxoglutarate + NADPH  (intracellular)
   Genes: BLASA_4771 or BLASA_2282 or BLASA_2283 or BLASA_4953

4. ATP:carbamate phosphotransferase (MNXR1064_i), EC 2.7.2.2
   2 H(+) + carbamoyl phosphate(2-) + ADP ⇌ CO(2) + NH4(+) + ATP  (intracellular)
   Genes: BLASA_0155

5. S-adenosyl-L-methionine carboxy-lyase [(5-deoxy-5-adenosyl)(3-aminopropyl)methylsulfonium-forming] (MNXR484_i), EC 4.1.1.50
   H(+) + S-adenosyl-L-methionine ⇌ CO(2) + S-adenosylmethioninaminium  (intracellular)
   Genes: BLASA_0333

6. S-adenosylmethioninamine:putrescine 3-aminopropyltransferase (MNXR4892_i), EC 2.5.1.16
   H(+) + spermidine(3+) + 5'-S-methyl-5'-thioadenosine ⇌ putrescine + S-adenosylmethioninaminium  (intracellular)
   Genes: BLASA_2923

7. S-adenosylmethioninamine:spermidine 3-aminopropyltransferase (MNXR4895_i), EC 2.5.1.16, 2.5.1.22
   H(+) + 5'-S-methyl-5'-thioadenosine + spermine(4+) ⇌ spermidine(3+) + S-adenosylmethioninaminium  (intracellular)
   Genes: BLASA_2923

8. Carbon-dioxide:ammonia ligase (ADP-forming,carbamate-phosphorylating) (MNXR6370_i), EC 6.3.4.16
   3 H(+) + carbamoyl phosphate(2-) + 2 ADP + phosphate ⇌ CO(2) + NH4(+) + H2O + 2 ATP  (intracellular)
   Genes: BLASA_0155

9. 4-Guanidinobutanamide amidohydrolase (MNXR55041_i), EC 3.5.1.4
   H2O + 4-guanidiniumylbutanamide(1+) ⇌ 4-guanidinobutanoic acid zwitterion + NH4(+)  (intracellular)
   Genes: BLASA_1333 or BLASA_1529 or BLASA_3245 or BLASA_4557 or BLASA_4950

10. L-Arginine iminohydrolase (MNXR777_i), EC 3.5.3.15, 3.5.3.6
   H2O + L-argininium(1+) ⇌ NH4(+) + L-citrulline zwitterion  (intracellular)
   Genes: BLASA_0227

11. L-Citrulline:L-aspartate ligase (AMP-forming) (MNXR783_i), EC 6.3.4.5
   H(+) + diphosphate(3-) + AMP + (N(omega)-L-arginino)succinate(1-) ⇌ L-citrulline zwitterion + ATP + L-aspartate(1-)  (intracellular)
   Genes: BLASA_3111

12. Carbamoyl-phosphate:L-ornithine carbamoyltransferase (MNXR3940_i), EC 2.1.3.3
   H(+) + L-citrulline zwitterion + phosphate ⇌ L-ornithinium(1+) + carbamoyl phosphate(2-)  (intracellular)
   Genes: BLASA_2447

13. N2-Acetyl-L-ornithine amidohydrolase (MNXR437_i), EC 3.5.1.14, 3.5.1.16
   H2O + N(2)-acetyl-L-ornithine zwitterion ⇌ L-ornithinium(1+) + acetate  (intracellular)
   Genes: BLASA_0632 or BLASA_1667 or BLASA_2444

14. N2-Acetyl-L-ornithine:L-glutamate N-acetyltransferase (MNXR33559_i), EC 2.3.1.35
   L-ornithinium(1+) + N-acetyl-L-glutamate(2-) ⇌ N(2)-acetyl-L-ornithine zwitterion + L-glutamate  (intracellular)
   Genes: BLASA_2444 or BLASA_0632 or BLASA_1667

15. (S)-1-pyrroline-5-carboxylate:NAD+ oxidoreductase (MNXR32068_i), EC 1.5.1.-, 1.5.1.12
   2 H2O + (S)-1-pyrroline-5-carboxylate + NAD(+) ⇌ H(+) + NADH(2-) + L-glutamate  (intracellular)
   Genes: BLASA_1201

16. (S)-1-pyrroline-5-carboxylate:NADP+ oxidoreductase (MNXR32829_i), EC 1.5.1.12
   2 H2O + (S)-1-pyrroline-5-carboxylate + NADP(+) ⇌ H(+) + NADPH + L-glutamate  (intracellular)
   Genes: BLASA_1201

17. acetyl-CoA:L-glutamate N-acetyltransferase (MNXR30582_i), EC 2.1.4.1, 2.3.1.1
   H(+) + CoA + N-acetyl-L-glutamate(2-) ⇌ acetyl-CoA(4-) + L-glutamate  (intracellular)
   Genes: BLASA_2444

18. L-Glutamate 5-semialdehyde:NAD+ oxidoreductase (MNXR32297_i), EC 1.5.1.12
   H2O + L-glutamic 5-semialdehyde zwitterion + NAD(+) ⇌ 2 H(+) + NADH(2-) + L-glutamate  (intracellular)
   Genes: BLASA_1201

19. ATP:L-glutamate 5-phosphotransferase (MNXR32778_i), EC 2.7.2.11
   ATP + L-glutamate ⇌ L-gamma-glutamyl phosphate(2-) + ADP  (intracellular)
   Genes: BLASA_1553

20. L-glutamate-5-semialdehyde:NADP+ 5-oxidoreductase (phosphorylating) (MNXR2454_i), EC 1.2.1.41
   H(+) + L-gamma-glutamyl phosphate(2-) + NADPH ⇌ L-glutamic 5-semialdehyde zwitterion + NADP(+) + phosphate  (intracellular)
   Genes: BLASA_1559

21. N-acetyl-L-glutamate-5-semialdehyde:NADP+ 5-oxidoreductase (phosphrylating) (MNXR571_i), EC 1.2.1.38
   H(+) + N-acetyl-L-gamma-glutamyl phosphate(3-) + NADPH ⇌ 2-acetamido-5-oxopentanoate + NADP(+) + phosphate  (intracellular)
   Genes: BLASA_2443

22. L-Proline:NADP+ 5-oxidoreductase (MNXR55820_i), EC 1.5.1.2
   2 H(+) + (S)-1-pyrroline-5-carboxylate + NADPH ⇌ L-proline + NADP(+)  (intracellular)
   Genes: BLASA_4489 or BLASA_1200

23. trans-4-Hydroxy-L-proline:NADP+ 5-oxidoreductase (MNXR3012_i), EC 1.5.1.12, 1.5.1.2
   H(+) + H(+) + NADPH + 1-pyrroline-3-hydroxy-5-carboxylate ⇌ NADP(+) + trans-4-hydroxy-L-proline zwitterion  (intracellular)
   Genes: BLASA_4489

24. trans-4-Hydroxy-L-proline:NAD+ 5-oxidoreductase (MNXR3011_i), EC 1.5.1.12, 1.5.1.2
   H(+) + H(+) + NADH(2-) + 1-pyrroline-3-hydroxy-5-carboxylate ⇌ NAD(+) + trans-4-hydroxy-L-proline zwitterion  (intracellular)
   Genes: BLASA_4489

25. trans-4-Hydroxy-L-proline:(acceptor) oxidoreductase (MNXR59472_i), EC 1.5.-.-, 1.5.1.12, 1.5.99.8
   H(+) + FADH2 + 1-pyrroline-3-hydroxy-5-carboxylate ⇌ trans-4-hydroxy-L-proline zwitterion + FAD  (intracellular)
   Genes: BLASA_4489

26. L-Proline:NAD+ 5-oxidoreductase (MNXR4062_i), EC 1.5.1.2, 1.5.99.8
   H(+) + H(+) + NADH(2-) + (S)-1-pyrroline-5-carboxylate ⇌ L-proline + NAD(+)  (intracellular)
   Genes: BLASA_4489 or BLASA_1200

27. L-1-Pyrroline-3-hydroxy-5-carboxylate:NAD+ oxidoreductase (MNXR26532_i), EC 1.5.1.-, 1.5.1.12
   2 H2O + NAD(+) + 1-pyrroline-3-hydroxy-5-carboxylate ⇌ H(+) + NADH(2-) + 4-hydroxy-L-glutamate(1-)  (intracellular)
   Genes: BLASA_1201

28. L-1-Pyrroline-3-hydroxy-5-carboxylate:NADP+ oxidoreductase (MNXR26535_i), EC 1.5.1.12
   2 H2O + NADP(+) + 1-pyrroline-3-hydroxy-5-carboxylate ⇌ H(+) + 4-hydroxy-L-glutamate(1-) + NADPH  (intracellular)
   Genes: BLASA_1201

29. L-erythro-4-Hydroxyglutamate:NAD+ oxidoreductase (MNXR54919_i), EC 1.5.1.12, 1.5.99.8
   H2O + L-4-hydroxyglutamate semialdehyde + NAD(+) ⇌ 2 H(+) + NADH(2-) + 4-hydroxy-L-glutamate(1-)  (intracellular)
   Genes: BLASA_1201 or BLASA_1200

30. L-proline:(acceptor) oxidoreductase (MNXR56693_i), EC 1.5.99.8
   H(+) + AH2 + (S)-1-pyrroline-5-carboxylate ⇌ L-proline + an oxidized electron acceptor  (intracellular)
   Genes: BLASA_1200 or BLASA_4489

31. L-ornithine ammonia-lyase (cyclizing; L-proline-forming) (MNXR3985_i), EC 4.3.1.12
   L-ornithinium(1+) ⇌ L-proline + NH4(+)  (intracellular)
   Genes: BLASA_2548 or BLASA_3416 or BLASA_4561

32. L-Glutamine amidohydrolase (MNXR32746_i), EC 1.4.1.13, 1.4.7.1, 3.5.1.2, 3.5.1.38, 4.3.3.6, 6.3.5.4, 6.3.5.5
   H2O + L-glutamine zwitterion ⇌ NH4(+) + L-glutamate  (intracellular)
   Genes: BLASA_2044 or BLASA_2075 or BLASA_3520

33. L-Arginine,NADPH:oxygen oxidoreductase (nitric-oxide-forming) (MNXR7577_i), EC 1.14.13.165, 1.14.13.39
   4 H2O + 2 L-citrulline zwitterion + 2 nitric oxide + 3 NADP(+) ⇌ H(+) + 4 dioxygen + 3 NADPH + 2 L-argininium(1+)  (intracellular)
   Genes: BLASA_0227

34. 2-(Nomega-L-arginino)succinate arginine-lyase (fumarate-forming) (MNXR782_i), EC 4.3.2.1
   L-argininium(1+) + fumarate(2-) ⇌ (N(omega)-L-arginino)succinate(1-)  (intracellular)
   Genes: BLASA_2449

35. N-acetyl-L-citrulline amidohydrolase (MNXR8886_i), EC 3.5.1.16, 3.5.1.-
   H2O + N-acetyl-L-citrullinate ⇌ L-citrulline zwitterion + acetate  (intracellular)
   Genes: BLASA_0632 or BLASA_1667

36. ATP:N-acetyl-L-glutamate 5-phosphotransferase (MNXR382_i), EC 2.7.2.8
   ATP + N-acetyl-L-glutamate(2-) ⇌ N-acetyl-L-gamma-glutamyl phosphate(3-) + ADP  (intracellular)
   Genes: BLASA_2445

37. D-4-Hydroxy-2-oxoglutarate glyoxylate-lyase (MNXR56317_i), EC 4.1.1.3, 4.1.2.14, 4.1.3.16
   pyruvate + glyoxylate ⇌ D-4-hydroxy-2-oxoglutarate  (intracellular)
   Genes: BLASA_1293

38. N-Methylimidazolidine-2,4-dione amidohydrolase (ATP-hydrolysing) (MNXR6117_i), EC 3.5.2.14
   2 H(+) + N-carbamoylsarcosinate + ADP + phosphate ⇌ N-methylhydantoin + 2 H2O + ATP  (intracellular)
   Genes: BLASA_0122 or BLASA_0123 or BLASA_3400 or BLASA_3401

39. Creatinine amidohydrolase (MNXR6028_i), EC 3.5.2.10
   creatinine + H2O ⇌ creatine zwitterion  (intracellular)
   Genes: BLASA_4809

Genes: BLASA_0155, BLASA_3111, BLASA_2449, BLASA_4953, BLASA_4771, BLASA_2282, BLASA_2283, BLASA_2044, BLASA_2075, BLASA_3520, BLASA_1201, BLASA_2923, BLASA_0333, BLASA_2447, BLASA_2444, BLASA_2445, BLASA_2443, BLASA_0632, BLASA_1667, BLASA_4489, BLASA_1200, BLASA_1293, BLASA_0122, BLASA_0123, BLASA_3400, BLASA_3401, BLASA_1333, BLASA_1529, BLASA_3245, BLASA_4557, BLASA_4950, BLASA_1553, BLASA_1559, BLASA_0227, BLASA_2548, BLASA_3416, BLASA_4561, BLASA_4809